Methylglyoxal Metabolism in an organism or community that the file does not name
Subsystem of lane122s000535_bin.1.p (franciscozorrilla/soil_auxo), a genome-scale metabolic model of an organism or community that the file does not name. It holds 3 reactions and 5 genes.
The model file names no subsystems; reactions are grouped by the subsystem or pathway that their identifiers have in BiGG, VMH, KEGG or MetaCyc, so a group may be only a fragment of its pathway.

reaction | equation | compartment | EC | gene rule | PMID
MGSA: Methylglyoxal synthase | Dihydroxyacetone phosphate => Methylglyoxal + Phosphate | cytosol | 4.2.3.3 | none (spontaneous) | -
ALR2: Aldose reductase (methylglyoxal) | H+ + Methylglyoxal + Nicotinamide adenine dinucleotide phosphate - reduced => Acetol cytosol + Nicotinamide adenine dinucleotide phosphate | cytosol | 1.1.1.- | NODE_13_length_119943_cov_145_976916_109 or NODE_13_length_119943_cov_145_976916_116 or NODE_25_length_16235_cov_137_458596_13 or NODE_2_length_433707_cov_141_771905_286 | -
LALDO3: L-Lactaldehyde:NADP+ 1-oxidoreductase | H+ + Methylglyoxal + Nicotinamide adenine dinucleotide phosphate - reduced => L-Lactaldehyde + Nicotinamide adenine dinucleotide phosphate | cytosol | 1.1.1.283, 1.2.1.49 | NODE_3_length_388158_cov_155_251432_239 | -